One subsystem of AGORA2 Sutterella wadsworthensis 2 1 59BFAA, a genome-scale metabolic model of Sutterella wadsworthensis 2 1 59BFAA, version 2.01: 266 reactions (part 1 of 2).

1. 1,2-Diacyl-sn-glycerol (dioctadecanoyl, n-C18:0) diffusion extracellular to periplasm
   1,2-Diacyl-sn-glycerol (dioctadecanoyl, n-C18:0) [extracellular space] ⇌ 1,2-Diacyl-sn-glycerol (dioctadecanoyl, n-C18:0) [periplasm]

2. 1,2 diacylglycerol transport (extracellular to cytoplasm, n-C18:0), periplasmatic
   1,2-Diacyl-sn-glycerol (dioctadecanoyl, n-C18:0) [periplasm] → 1,2-Diacyl-sn-glycerol (dioctadecanoyl, n-C18:0) [cytosol]

3. 2-Demethylmenaquinone 8 diffusion extracellular to periplasm
   2-Demethylmenaquinone 8 [extracellular space] ⇌ 2-Demethylmenaquinone 8 [periplasm]

4. 2-Demethylmenaquinone 8 uptake via ABC transporter, periplasmatic
   2-Demethylmenaquinone 8 [periplasm] + ATP [cytosol] + H2O [cytosol] → 2-Demethylmenaquinone 8 [cytosol] + ADP [cytosol] + H+ [cytosol] + phosphate [cytosol]

5. 5-Fluorouracil diffusion extracellular to periplasm
   5-Fluorouracil [extracellular space] ⇌ 5-Fluorouracil [periplasm]

6. 5-Fluorouracil transport via Faciliated Diffusion, periplasmatic
   5-Fluorouracil [periplasm] ⇌ 5-Fluorouracil [cytosol]

7. 7-Aminoclonazepam diffusion extracellular to periplasm
   7-Aminoclonazepam [extracellular space] ⇌ 7-Aminoclonazepam [periplasm]

8. 7-Aminoclonazepam transport, reversible, hypothetical reaction, periplasmatic
   7-Aminoclonazepam [periplasm] ⇌ 7-Aminoclonazepam [cytosol]

9. N-acetyl-D-glucosamine diffusion extracellular to periplasm
   N-acetyl-D-glucosamine [extracellular space] ⇌ N-acetyl-D-glucosamine [periplasm]

10. N-Acetyl-D-glucosamine transport via PEP:Pyr PTS, periplasmatic
   N-acetyl-D-glucosamine [periplasm] + Phosphoenolpyruvate [cytosol] → N-acetyl-D-glucosamine 6-phosphate(2-) [cytosol] + Pyruvate [cytosol]

11. Adenosylcobalamin diffusion extracellular to periplasm
   Adenosylcobalamin [extracellular space] ⇌ Adenosylcobalamin [periplasm]

12. Adenosylcobalamin transport via ABC system, periplasmatic
   Adenosylcobalamin [periplasm] + ATP [cytosol] + H2O [cytosol] → Adenosylcobalamin [cytosol] + ADP [cytosol] + H+ [cytosol] + phosphate [cytosol]

13. S-Adenosyl-L-homocysteine diffusion extracellular to periplasm
   S-Adenosyl-L-homocysteine [extracellular space] ⇌ S-Adenosyl-L-homocysteine [periplasm]

14. Transport of S-adenosyl-L-homocysteine, secretion, periplasmatic
   S-Adenosyl-L-homocysteine [cytosol] → S-Adenosyl-L-homocysteine [periplasm]

15. L-alanyl-L-aspartate diffusion extracellular to periplasm
   L-alanyl-L-aspartate [extracellular space] ⇌ L-alanyl-L-aspartate [periplasm]

16. L-alanyl-L-aspartate transport via ABC system, periplasmatic
   L-alanyl-L-aspartate [periplasm] + ATP [cytosol] + H2O [cytosol] → ADP [cytosol] + L-alanyl-L-aspartate [cytosol] + H+ [cytosol] + phosphate [cytosol]

17. L-alanyl-L-glutamine diffusion extracellular to periplasm
   L-alanyl-L-glutamine [extracellular space] ⇌ L-alanyl-L-glutamine [periplasm]

18. L-alanyl-L-glutamine transport via ABC system, periplasmatic
   L-alanyl-L-glutamine [periplasm] + ATP [cytosol] + H2O [cytosol] → ADP [cytosol] + L-alanyl-L-glutamine [cytosol] + H+ [cytosol] + phosphate [cytosol]

19. L-alanyl-L-glutamate diffusion extracellular to periplasm
   L-alanyl-L-glutamate [extracellular space] ⇌ L-alanyl-L-glutamate [periplasm]

20. L-alanyl-L-glutamate transport via ABC system, periplasmatic
   L-alanyl-L-glutamate [periplasm] + ATP [cytosol] + H2O [cytosol] → ADP [cytosol] + L-alanyl-L-glutamate [cytosol] + H+ [cytosol] + phosphate [cytosol]

21. L-alanylglycine diffusion extracellular to periplasm
   L-alanylglycine [extracellular space] ⇌ L-alanylglycine [periplasm]

22. L-alanylglycine transport via ABC system, periplasmatic
   L-alanylglycine [periplasm] + ATP [cytosol] + H2O [cytosol] → ADP [cytosol] + L-alanylglycine [cytosol] + H+ [cytosol] + phosphate [cytosol]

23. L-alanyl-L-histidine diffusion extracellular to periplasm
   L-alanyl-L-histidine [extracellular space] ⇌ L-alanyl-L-histidine [periplasm]

24. L-alanyl-L-histidine transport via ABC system, periplasmatic
   L-alanyl-L-histidine [periplasm] + ATP [cytosol] + H2O [cytosol] → ADP [cytosol] + L-alanyl-L-histidine [cytosol] + H+ [cytosol] + phosphate [cytosol]

25. L-alanyl-L-leucine diffusion extracellular to periplasm
   L-alanyl-L-leucine [extracellular space] ⇌ L-alanyl-L-leucine [periplasm]

26. L-alanyl-L-leucine transport via ABC system, periplasmatic
   L-alanyl-L-leucine [periplasm] + ATP [cytosol] + H2O [cytosol] → ADP [cytosol] + L-alanyl-L-leucine [cytosol] + H+ [cytosol] + phosphate [cytosol]

27. L-alanyl-L-threonine diffusion extracellular to periplasm
   L-alanyl-L-threonine [extracellular space] ⇌ L-alanyl-L-threonine [periplasm]

28. L-alanyl-L-threonine transport via ABC system, periplasmatic
   L-alanyl-L-threonine [periplasm] + ATP [cytosol] + H2O [cytosol] → ADP [cytosol] + L-alanyl-L-threonine [cytosol] + H+ [cytosol] + phosphate [cytosol]

29. L-alanine diffusion extracellular to periplasm
   L-alanine [extracellular space] ⇌ L-alanine [periplasm]

30. Alanine-Sodium symporter, periplasmatic
   L-alanine [periplasm] + Sodium [periplasm] ⇌ L-alanine [cytosol] + Sodium [cytosol]

31. 7-Amino Nitrozepam diffusion extracellular to periplasm
   7-Amino Nitrozepam [extracellular space] ⇌ 7-Amino Nitrozepam [periplasm]

32. 7-Amino Nitrozepam transport, reversible, hypothetical reaction, periplasmatic
   7-Amino Nitrozepam [periplasm] ⇌ 7-Amino Nitrozepam [cytosol]

33. Arbutin diffusion extracellular to periplasm
   Arbutin [extracellular space] ⇌ Arbutin [periplasm]

34. arbutin transport via PEP:Pyr PTS, periplasmatic
   Arbutin [periplasm] + Phosphoenolpyruvate [cytosol] → Arbutin 6-phosphate [cytosol] + Pyruvate [cytosol]

35. L-arginine diffusion extracellular to periplasm
   L-arginine [extracellular space] ⇌ L-arginine [periplasm]

36. L-arganine reversible transport via proton symport, periplasmatic
   L-arginine [periplasm] + H+ [periplasm] ⇌ L-arginine [cytosol] + H+ [cytosol]

37. L-asparagine diffusion extracellular to periplasm
   L-asparagine [extracellular space] ⇌ L-asparagine [periplasm]

38. L-asparagine reversible transport via proton symport, periplasmatic
   L-asparagine [periplasm] + H+ [periplasm] ⇌ L-asparagine [cytosol] + H+ [cytosol]

39. L-aspartate diffusion extracellular to periplasm
   L-aspartate [extracellular space] ⇌ L-aspartate [periplasm]

40. L-aspartate transport via ABC system, periplasmatic, EC 3.6.3.21
   L-aspartate [periplasm] + ATP [cytosol] + H2O [cytosol] → ADP [cytosol] + L-aspartate [cytosol] + H+ [cytosol] + phosphate [cytosol]

41. L-asparate transport via proton symport (3 H), periplasmatic
   L-aspartate [periplasm] + 3 H+ [periplasm] → L-aspartate [cytosol] + 3 H+ [cytosol]

42. L-aspartate transport in via proton symport, periplasmatic
   L-aspartate [periplasm] + H+ [periplasm] → L-aspartate [cytosol] + H+ [cytosol]

43. butanesulfonate diffusion extracellular to periplasm
   butanesulfonate [extracellular space] ⇌ butanesulfonate [periplasm]

44. butanesulfonate transport via ABC system, periplasmatic
   ATP [cytosol] + butanesulfonate [periplasm] + H2O [cytosol] → ADP [cytosol] + butanesulfonate [cytosol] + H+ [cytosol] + phosphate [cytosol]

45. chenodeoxycholate diffusion extracellular to periplasm
   chenodeoxycholate [extracellular space] ⇌ chenodeoxycholate [periplasm]

46. calcium(2+) diffusion extracellular to periplasm, EC 3.6.3.8
   calcium(2+) [extracellular space] ⇌ calcium(2+) [periplasm]

47. Calcium transport via proton antiport, irreversible, periplasmatic
   calcium(2+) [periplasm] + H+ [cytosol] → calcium(2+) [cytosol] + H+ [periplasm]

48. Cob(I)alamin diffusion extracellular to periplasm
   Cob(I)alamin [extracellular space] ⇌ Cob(I)alamin [periplasm]

49. Cob(1)alamin transport via ABC system, periplasmatic, EC 3.6.3.33
   ATP [cytosol] + Cob(I)alamin [periplasm] + H2O [cytosol] → ADP [cytosol] + Cob(I)alamin [cytosol] + H+ [cytosol] + phosphate [cytosol]

50. Cob(II)alamin diffusion extracellular to periplasm
   Cob(II)alamin [extracellular space] ⇌ Cob(II)alamin [periplasm]

51. Cob(II)alamin transport via ABC system, periplasmatic
   ATP [cytosol] + Cob(II)alamin [periplasm] + H2O [cytosol] → ADP [cytosol] + Cob(II)alamin [cytosol] + H+ [cytosol] + phosphate [cytosol]

52. cadmium transport out via ABC system, periplasmatic
   ATP [cytosol] + Cadmium [cytosol] + H2O [cytosol] → ADP [cytosol] + Cadmium [periplasm] + H+ [cytosol] + phosphate [cytosol]

53. Cadmium diffusion extracellular to periplasm
   Cadmium [extracellular space] ⇌ Cadmium [periplasm]

54. L-cysteinylglycine diffusion extracellular to periplasm
   L-cysteinylglycine [extracellular space] ⇌ L-cysteinylglycine [periplasm]

55. L-cysteinylglycine transport via ABC system, periplasmatic
   ATP [cytosol] + L-cysteinylglycine [periplasm] + H2O [cytosol] → ADP [cytosol] + L-cysteinylglycine [cytosol] + H+ [cytosol] + phosphate [cytosol]

56. Chloramphenicol diffusion extracellular to periplasm
   Chloramphenicol [extracellular space] ⇌ Chloramphenicol [periplasm]

57. Chloramphenicol transport, reversible, hypothetical reaction, periplasmatic
   Chloramphenicol [periplasm] ⇌ Chloramphenicol [cytosol]

58. Cholate diffusion extracellular to periplasm
   Cholate [extracellular space] ⇌ Cholate [periplasm]

59. chorismate diffusion extracellular to periplasm
   chorismate [extracellular space] ⇌ chorismate [periplasm]

60. chorismate transport in/out via proton symport, periplasmatic
   chorismate [periplasm] + H+ [periplasm] ⇌ chorismate [cytosol] + H+ [cytosol]

61. Citrate diffusion extracellular to periplasm
   Citrate [extracellular space] ⇌ Citrate [periplasm]

62. iron (III) dicitrate transport via ABC system, periplasmatic
   ATP [cytosol] + 2 Citrate [periplasm] + Fe3+ [periplasm] + H2O [cytosol] → ADP [cytosol] + 2 Citrate [cytosol] + Fe3+ [cytosol] + H+ [cytosol] + phosphate [cytosol]

63. Chloride diffusion extracellular to periplasm
   Chloride [extracellular space] ⇌ Chloride [periplasm]

64. Major Facilitator(MFS) TCDB:2.A.1.14.6, periplasmatic
   Chloride [periplasm] ⇌ Chloride [cytosol]

65. carbon dioxide diffusion extracellular to periplasm
   CO2 [extracellular space] ⇌ CO2 [periplasm]

66. CO2 Transporter via Diffusion, periplasmatic
   CO2 [periplasm] ⇌ CO2 [cytosol]

67. Co2+ diffusion extracellular to periplasm
   Co2+ [extracellular space] ⇌ Co2+ [periplasm]

68. cobalt transport in/out via permease (no H+), periplasmatic
   Co2+ [cytosol] ⇌ Co2+ [periplasm]

69. Cu2+ diffusion extracellular to periplasm
   Cu2+ [extracellular space] ⇌ Cu2+ [periplasm]

70. Copper transport via ABC system, periplasmatic
   ATP [cytosol] + Cu2+ [periplasm] + H2O [cytosol] → ADP [cytosol] + Cu2+ [cytosol] + H+ [cytosol] + phosphate [cytosol]

71. Copper export via ATPase, periplasmatic
   ATP [cytosol] + Cu2+ [cytosol] + H2O [cytosol] → ADP [cytosol] + Cu2+ [periplasm] + H+ [cytosol] + phosphate [cytosol]

72. Clonazepam diffusion extracellular to periplasm
   Clonazepam [extracellular space] ⇌ Clonazepam [periplasm]

73. Clonazepam transport, reversible, hypothetical reaction, periplasmatic
   Clonazepam [periplasm] ⇌ Clonazepam [cytosol]

74. deoxycholic acid diffusion extracellular to periplasm
   deoxycholic acid [extracellular space] ⇌ deoxycholic acid [periplasm]

75. laurate diffusion extracellular to periplasm
   laurate [extracellular space] ⇌ laurate [periplasm]

76. Fatty acid (dodecanoate) transport via facilitated irreversible diffusion, periplasmatic
   laurate [periplasm] ⇌ laurate [cytosol]

77. glycochenodeoxycholate diffusion extracellular to periplasm
   glycochenodeoxycholate [extracellular space] ⇌ glycochenodeoxycholate [periplasm]

78. Dimethyl sulfoxide diffusion extracellular to periplasm
   Dimethyl sulfoxide [extracellular space] ⇌ Dimethyl sulfoxide [periplasm]

79. Dimethyl sulfide diffusion extracellular to periplasm
   Dimethyl sulfide [extracellular space] ⇌ Dimethyl sulfide [periplasm]

80. ethanesulfonate diffusion extracellular to periplasm
   ethanesulfonate [extracellular space] ⇌ ethanesulfonate [periplasm]

81. ethanesulfonate transport via ABC system, periplasmatic
   ATP [cytosol] + ethanesulfonate [periplasm] + H2O [cytosol] → ADP [cytosol] + ethanesulfonate [cytosol] + H+ [cytosol] + phosphate [cytosol]

82. 5-Fluorocytosine diffusion extracellular to periplasm
   5-Fluorocytosine [extracellular space] ⇌ 5-Fluorocytosine [periplasm]

83. 5-fluorocytosine transport via Faciliated Diffusion, periplasmatic
   5-Fluorocytosine [periplasm] ⇌ 5-Fluorocytosine [cytosol]

84. Fe2+ diffusion extracellular to periplasm
   Fe2+ [extracellular space] ⇌ Fe2+ [periplasm]

85. iron (II) transport via ABC system, periplasmatic
   ATP [cytosol] + Fe2+ [periplasm] + H2O [cytosol] → ADP [cytosol] + Fe2+ [cytosol] + H+ [cytosol] + phosphate [cytosol]

86. Fe3+ diffusion extracellular to periplasm
   Fe3+ [extracellular space] ⇌ Fe3+ [periplasm]

87. iron (III) transport via ABC system, periplasmatic, EC 3.6.3.30
   ATP [cytosol] + Fe3+ [periplasm] + H2O [cytosol] → ADP [cytosol] + Fe3+ [cytosol] + H+ [cytosol] + phosphate [cytosol]

88. Folate diffusion extracellular to periplasm
   Folate [extracellular space] ⇌ Folate [periplasm]

89. FOLt, periplasmatic
   Folate [periplasm] + H+ [periplasm] ⇌ Folate [cytosol] + H+ [cytosol]

90. Formate diffusion extracellular to periplasm
   Formate [extracellular space] ⇌ Formate [periplasm]

91. formate transport in via proton symport, periplasmatic
   Formate [periplasm] + H+ [periplasm] ⇌ Formate [cytosol] + H+ [cytosol]

92. D-Fructose diffusion extracellular to periplasm
   D-Fructose [extracellular space] ⇌ D-Fructose [periplasm]

93. D-fructose transport via PEP:Pyr PTS, periplasmatic
   D-Fructose [periplasm] + Phosphoenolpyruvate [cytosol] → D-Fructose 1-phosphate [cytosol] + Pyruvate [cytosol]

94. Fumarate diffusion extracellular to periplasm
   Fumarate [extracellular space] ⇌ Fumarate [periplasm]

95. fumarate reversible transport via symport, periplasmatic
   Fumarate [periplasm] + H+ [periplasm] ⇌ Fumarate [cytosol] + H+ [cytosol]

96. galactitol diffusion extracellular to periplasm
   galactitol [extracellular space] ⇌ galactitol [periplasm]

97. Galactitol transport via PEP:Pyr PTS, periplasmatic
   galactitol [periplasm] + Phosphoenolpyruvate [cytosol] → Galactitol 1-phosphate [cytosol] + Pyruvate [cytosol]

98. D-Glucosamine diffusion extracellular to periplasm
   D-Glucosamine [extracellular space] ⇌ D-Glucosamine [periplasm]

99. D-glucosamine transport via PEP:Pyr PTS, periplasmatic
   D-Glucosamine [periplasm] + Phosphoenolpyruvate [cytosol] → D-Glucosamine 6-phosphate [cytosol] + Pyruvate [cytosol]

100. Glycocholate diffusion extracellular to periplasm
   glycocholate [extracellular space] ⇌ glycocholate [periplasm]

101. D-glucose diffusion extracellular to periplasm
   D-glucose [extracellular space] ⇌ D-glucose [periplasm]

102. D-glucose transport via PEP:Pyr PTS, periplasmatic
   D-glucose [periplasm] + Phosphoenolpyruvate [cytosol] → D-Glucose 6-phosphate [cytosol] + Pyruvate [cytosol]

103. L-glutamine diffusion extracellular to periplasm
   L-glutamine [extracellular space] ⇌ L-glutamine [periplasm]

104. L-glutamate diffusion extracellular to periplasm
   L-glutamate [extracellular space] ⇌ L-glutamate [periplasm]

105. L-glutamate transport via ABC system, periplasmatic, EC 3.6.3.21
   ATP [cytosol] + L-glutamate [periplasm] + H2O [cytosol] → ADP [cytosol] + L-glutamate [cytosol] + H+ [cytosol] + phosphate [cytosol]

106. L-glutamate transport via proton symport, reversible, periplasmatic
   L-glutamate [periplasm] + H+ [periplasm] ⇌ L-glutamate [cytosol] + H+ [cytosol]

107. Major Facilitator (Mfs) Tcdb:2.A.18.6.3, periplasmatic
   L-glutamate [periplasm] + Sodium [periplasm] → L-glutamate [cytosol] + Sodium [cytosol]

108. Glycyl-L-asparagine diffusion extracellular to periplasm
   Glycyl-L-asparagine [extracellular space] ⇌ Glycyl-L-asparagine [periplasm]

109. Glycyl-L-asparagine transport via ABC system, periplasmatic
   ATP [cytosol] + Glycyl-L-asparagine [periplasm] + H2O [cytosol] → ADP [cytosol] + Glycyl-L-asparagine [cytosol] + H+ [cytosol] + phosphate [cytosol]

110. Glycyl-L-aspartate diffusion extracellular to periplasm
   Glycyl-L-aspartate [extracellular space] ⇌ Glycyl-L-aspartate [periplasm]

111. Glycyl-L-aspartate transport via ABC system, periplasmatic
   ATP [cytosol] + Glycyl-L-aspartate [periplasm] + H2O [cytosol] → ADP [cytosol] + Glycyl-L-aspartate [cytosol] + H+ [cytosol] + phosphate [cytosol]

112. Glycerol 3-phosphate diffusion extracellular to periplasm
   Glycerol 3-phosphate [extracellular space] ⇌ Glycerol 3-phosphate [periplasm]

113. sn-Glycerol 3-phosphate transport via ABC system, periplasmatic, EC 3.6.3.20
   ATP [cytosol] + Glycerol 3-phosphate [periplasm] + H2O [cytosol] → ADP [cytosol] + Glycerol 3-phosphate [cytosol] + H+ [cytosol] + phosphate [cytosol]

114. Gly-Cys diffusion extracellular to periplasm
   Gly-Cys [extracellular space] ⇌ Gly-Cys [periplasm]

115. Gly-Cys ABC transporter, periplasmatic
   ATP [cytosol] + Gly-Cys [periplasm] + H2O [cytosol] → ADP [cytosol] + Gly-Cys [cytosol] + H+ [cytosol] + phosphate [cytosol]

116. Glycyl-L-glutamine diffusion extracellular to periplasm
   Glycyl-L-glutamine [extracellular space] ⇌ Glycyl-L-glutamine [periplasm]

117. Glycyl-L-glutamine transport via ABC system, periplasmatic
   ATP [cytosol] + Glycyl-L-glutamine [periplasm] + H2O [cytosol] → ADP [cytosol] + Glycyl-L-glutamine [cytosol] + H+ [cytosol] + phosphate [cytosol]

118. Glycyl-L-glutamate diffusion extracellular to periplasm
   Glycyl-L-glutamate [extracellular space] ⇌ Glycyl-L-glutamate [periplasm]

119. Glycyl-L-glutamate transport via ABC system, periplasmatic
   ATP [cytosol] + Glycyl-L-glutamate [periplasm] + H2O [cytosol] → ADP [cytosol] + Glycyl-L-glutamate [cytosol] + H+ [cytosol] + phosphate [cytosol]

120. Glycylleucine diffusion extracellular to periplasm
   Glycylleucine [extracellular space] ⇌ Glycylleucine [periplasm]

121. Transport of Glycylleucine by the Apical Pept1 Amino Acid Transporters, periplasmatic
   Glycylleucine [periplasm] + H+ [periplasm] → Glycylleucine [cytosol] + H+ [cytosol]

122. Glycyl-L-methionine diffusion extracellular to periplasm
   Glycyl-L-methionine [extracellular space] ⇌ Glycyl-L-methionine [periplasm]

123. Glycyl-L-methionine transport via ABC system, periplasmatic
   ATP [cytosol] + Glycyl-L-methionine [periplasm] + H2O [cytosol] → ADP [cytosol] + Glycyl-L-methionine [cytosol] + H+ [cytosol] + phosphate [cytosol]

124. Glycylphenylalanine diffusion extracellular to periplasm
   Glycylphenylalanine [extracellular space] ⇌ Glycylphenylalanine [periplasm]

125. Glycyl-L-phenylalanine transport via ABC system, periplasmatic
   ATP [cytosol] + Glycylphenylalanine [periplasm] + H2O [cytosol] → ADP [cytosol] + Glycylphenylalanine [cytosol] + H+ [cytosol] + phosphate [cytosol]

126. Glycylproline diffusion extracellular to periplasm
   Glycylproline [extracellular space] ⇌ Glycylproline [periplasm]

127. Glycyl-L-proline transport via ABC system, periplasmatic
   ATP [cytosol] + Glycylproline [periplasm] + H2O [cytosol] → ADP [cytosol] + Glycylproline [cytosol] + H+ [cytosol] + phosphate [cytosol]

128. Glycyl-L-tyrosine diffusion extracellular to periplasm
   Glycyl-L-tyrosine [extracellular space] ⇌ Glycyl-L-tyrosine [periplasm]

129. Glycyl-L-tyrosine transport via ABC system, periplasmatic
   ATP [cytosol] + Glycyl-L-tyrosine [periplasm] + H2O [cytosol] → ADP [cytosol] + Glycyl-L-tyrosine [cytosol] + H+ [cytosol] + phosphate [cytosol]

Subsystem: Transport, periplasmatic